Model Exported from COBRA Toolbox (Ampholyt/ppa-yli-comparison): Transport, Peroxisome
Organism: Yarrowia lipolytica CLIB122
12 reactions.

1. ATP transport
   ATP [cytoplasm] ⇌ ATP [periplasm]

2. CO2 transport
   CO2 [cytoplasm] ⇌ CO2 [periplasm]

3. Coenzyme A transport
   CoA [periplasm] ⇌ CoA [cytoplasm]

4. Glyoxylate transport
   Glyoxylate [cytoplasm] ⇌ Glyoxylate [periplasm]

5. H2O diffusion
   H2O [cytoplasm] ⇌ H2O [periplasm]

6. O2 transport
   Oxygen [cytoplasm] ⇌ Oxygen [periplasm]

7. Isocitrate transport
   Isocitrate [cytoplasm] ⇌ M00305 [periplasm]

8. NAD+ transport
   NAD+ [cytoplasm] ⇌ NAD+ [periplasm]

9. Hydrogen peroxide transport
   Hydrogen peroxide [cytoplasm] ⇌ Hydrogen peroxide [periplasm]

10. L-serine transport
   L-Serine [cytoplasm] ⇌ L-Serine [periplasm]

11. Hydroxypyruvate transport
   Hydroxypyruvate [cytoplasm] ⇌ Hydroxypyruvate [periplasm]

12. Tetrahydrofolate transport
   Tetrahydrofolate [cytoplasm] ⇌ Tetrahydrofolate [periplasm]